AGORA2 Enterococcus faecium E0164: Bile acid metabolism
Organism: Enterococcus faecium E0164
4 reactions and 4 genes.

reaction | equation | compartment | EC | gene rule | PMID
Glycochenodeoxycholate hydrolysis by bile salt hydrolase (EC 3.5.1.24) | glycochenodeoxycholate + H2O → chenodeoxycholate + Glycine + H+ | extracellular space | - | 1138882.3.1666.peg or 1138882.3.1667.peg or 1138882.3.2314.peg or 1138882.3.674.peg | -
Glycocholate hydrolysis by bile salt hydrolase (EC 3.5.1.24) | glycocholate + H2O → Cholate + Glycine + H+ | extracellular space | - | 1138882.3.1666.peg or 1138882.3.1667.peg or 1138882.3.2314.peg or 1138882.3.674.peg | -
Taurochenodeoxycholate hydrolysis by bile salt hydrolase (EC 3.5.1.24, EC 3.5.1.74) | H2O + taurochenodeoxycholate → chenodeoxycholate + H+ + Taurine | extracellular space | - | 1138882.3.1666.peg or 1138882.3.1667.peg or 1138882.3.2314.peg or 1138882.3.674.peg | -
Taurocholate hydrolysis by bile salt hydrolase (EC 3.5.1.24) | H2O + taurocholate → Cholate + H+ + Taurine | extracellular space | - | 1138882.3.1666.peg or 1138882.3.1667.peg or 1138882.3.2314.peg or 1138882.3.674.peg | -

Genes: 1138882.3.1666.peg, 1138882.3.1667.peg, 1138882.3.2314.peg, 1138882.3.674.peg